blankName (saracardoso/Metabolic_Models): Tricarboxylic acid cycle and glyoxylate/dicarboxylate metabolism
Organism: Homo sapiens
47 reactions and 53 genes.

reaction | equation | compartment | EC | gene rule | PMID
MAR04111 | H+ + oxalosuccinate → AKG + CO2 | cytosol | 1.1.1.42 | IDH1 or IDH2 | 16489927, 9866202 Closed in the default model.
MAR04112 | H+ + oxalosuccinate → AKG + CO2 | mitochondria | 1.1.1.42 | IDH1 or IDH2 | 16489927, 9866202 Closed in the default model.
MAR04209 | AKG + H+ + thiamin-PP → 3-carboxy-1-hydroxypropyl-ThPP + CO2 | mitochondria | 1.2.4.2 | OGDH or DHTKD1 or OGDHL | 10676873, 3207422 Closed in the default model.
MAR06413 | 3-carboxy-1-hydroxypropyl-ThPP + lipoamide → S-succinyldihydrolipoamide + thiamin-PP | mitochondria | 1.2.4.2 | OGDH or DHTKD1 or OGDHL | 10676873 Closed in the default model.
MAR06414 | CoA + S-succinyldihydrolipoamide ⇌ dihydrolipoamide + succinyl-CoA | mitochondria | 2.3.1.61 | DLST | 8076640, 9620315
MAR03787 | acetoacetate + succinyl-CoA → acetoacetyl-CoA + succinate | mitochondria | 2.8.3.5 | OXCT1 or OXCT2 | 8751852 Closed in the default model.
MAR04147 | CoA + GTP + succinate ⇌ GDP + Pi + succinyl-CoA | mitochondria | 6.2.1.4 | (SUCLG1 and SUCLG2) or (SUCLA2 and SUCLG1) | 2943604, 3422742, 3956747, 9765291
MAR04152 | ADP + Pi + succinyl-CoA ⇌ ATP + CoA + succinate | mitochondria | 6.2.1.5 | (SUCLG1 and SUCLG2) or (SUCLA2 and SUCLG1) | 2943604, 3956747, 9765291
MAR04652 | fumarate + ubiquinol ⇌ succinate + ubiquinone | mitochondria | 1.3.5.1 | SDHA and SDHB and SDHC and SDHD | 2843227
MAR05297 | AKG + CoA + NAD+ → CO2 + NADH + succinyl-CoA | mitochondria | 1.2.4.2 | DLD and OGDH and DLST | 18004749, 18206986, 3207422
MAR06411 | AKG + H+ + lipoamide → CO2 + S-succinyldihydrolipoamide | mitochondria | 1.2.4.2 | OGDH or DHTKD1 or OGDHL | 10676873
MAR04113 | H+ + oxalosuccinate → AKG + CO2 | peroxisome | 1.1.1.42 | IDH1 or IDH2 | 16489927, 9866202 Closed in the default model.
MAR04149 | ATP + citrate + CoA → acetyl-CoA + ADP + OAA + Pi | cytosol | 2.3.3.8 | ACLY | 1371749, 7417478
MAR04139 | H+ + NADH + OAA → malate + NAD+ | cytosol | 1.1.1.37 | MDH1 or MDH1B | 6625603, 7305925 Closed in the default model.
MAR04408 | fumarate + H2O ⇌ malate | cytosol | 4.2.1.2 | FH | 7287666
MAR04410 | fumarate + H2O ⇌ malate | mitochondria | 4.2.1.2 | FH | 7287666
MAR04141 | H+ + NADH + OAA ⇌ malate + NAD+ | mitochondria | 1.1.1.37 | MDH2 | 6625603, 7305925
MAR04454 | citrate → isocitrate | cytosol | 4.2.1.3 | ACO1 or IREB2 | 15263083, 16511074 Closed in the default model.
MAR00710 | isocitrate + NADP+ → AKG + CO2 + NADPH | cytosol | 1.1.1.42 | IDH1 or IDH2 | 10521434, 15173171 Closed in the default model.
MAR04458 | cis-aconitate + H2O → citrate | mitochondria | 4.2.1.3 | ACO2 or ACO1 | 15263083, 16511074 Closed in the default model.
MAR04145 | citrate + CoA + H+ ⇌ acetyl-CoA + H2O + OAA | mitochondria | 2.3.3.1, 2.3.3.3 | CS | 12549038
MAR04456 | citrate ⇌ isocitrate | mitochondria | 4.2.1.3 | ACO2 or ACO1 | 15263083, 16511074
MAR03957 | isocitrate + NAD+ → AKG + CO2 + NADH | mitochondria | 1.1.1.41 | IDH3G or IDH3B or IDH3A | -
MAR03958 | isocitrate + NADP+ → AKG + CO2 + NADPH | mitochondria | 1.1.1.42 | IDH1 or IDH2 | - Closed in the default model.
MAR05294 | citrate → acetate + OAA | mitochondria | 4.1.-.- | CLYBL | 11741334
MAR04465 | H+ + hydroxypyruvate + NADPH → glycerate + NADP+ | cytosol | 1.1.1.79, 1.1.1.81 | GRHPR | 2689175, 4835376, 8120891, 9463747
MAR08781 | ATP + glycerate → 2-phospho-D-glycerate + ADP + H+ | cytosol | - | - | - Closed in the default model.
MAR04585 | H+ + NADPH + oxalosuccinate → isocitrate + NADP+ | cytosol | 1.1.1.42 | IDH1 or IDH2 | 10521434, 16489927, 9866202 Closed in the default model.
MAR04586 | H+ + NADPH + oxalosuccinate → isocitrate + NADP+ | mitochondria | 1.1.1.42 | IDH1 or IDH2 | 10521434, 16489927, 9866202 Closed in the default model.
MAR04587 | H+ + NADPH + oxalosuccinate → isocitrate + NADP+ | peroxisome | 1.1.1.42 | IDH1 or IDH2 | 10521434, 16489927, 9866202 Closed in the default model.
MAR04588 | H+ + NADH + oxalosuccinate → isocitrate + NAD+ | mitochondria | 1.1.1.42 | IDH1 or IDH2 | 10521434, 16489927, 18484410, 9866202 Closed in the default model.
MAR04589 | cis-aconitate + H2O → isocitrate | mitochondria | 4.2.1.3 | ACO2 or ACO1 | 15263083, 16511074 Closed in the default model.
MAR07706 | glycolate + O2 → glyoxalate + H2O2 | peroxisome | 1.1.3.15 | HAO1 or HAO2 | - Closed in the default model.
MAR07704 | glyoxalate + H2O + O2 → H+ + H2O2 + oxalate | peroxisome | 1.1.3.15 | HAO1 or HAO2 | - Closed in the default model.
MAR08743 | FADH2 + fumarate → FAD + succinate | mitochondria | 1.3.5.1 | SDHA and SDHB and SDHC and SDHD | - Closed in the default model.
MAR08772 | ATP + D-xylulose → ADP + D-xylulose-1-phosphate + H+ | cytosol | 2.7.1.3 | KHK | - Closed in the default model.
MAR08773 | D-xylulose-1-phosphate → DHAP + glycolaldehyde | cytosol | 4.1.2.13 | ALDOC or ALDOB or ALDOA or LOC112694756 | - Closed in the default model.
MAR08775 | glycolaldehyde + H2O + NAD+ → glycolate + 2 H+ + NADH | cytosol | 1.2.1.4, 1.2.1.5 | ALDH3B1 or ALDH3A2 or ALDH3A1 or ALDH3B2 or ALDH9A1 or ALDH7A1 or ALDH1A3 | - Closed in the default model.
MAR08774 | H+ + hydroxypyruvate → CO2 + glycolaldehyde | cytosol | - | - | - Closed in the default model.
MAR08777 | H+ + hydroxypyruvate → CO2 + glycolaldehyde | mitochondria | - | - | - Closed in the default model.
MAR08778 | glycolaldehyde + H2O + NAD+ → glycolate + 2 H+ + NADH | mitochondria | 1.2.1.3 | ALDH3A2 or ALDH2 or ALDH1B1 or ALDH9A1 or ALDH7A1 | - Closed in the default model.
MAR08779 | glyoxalate + H+ + NADPH → glycolate + NADP+ | mitochondria | - | GRHPR | -
MAR08780 | glyoxalate + H2O + NAD+ → 2 H+ + NADH + oxalate | cytosol | 1.1.1.27 | LDHB or UEVLD or LDHC or LDHAL6A or LDHD or LDHAL6B | -
MAR08782 | H+ + hydroxypyruvate + NADH → glycerate + NAD+ | cytosol | 1.1.1.79, 1.1.1.81 | GRHPR | -
MAR01453: Hydroxypyruvate Reductase (NADH) | 3 H+ + 2 hydroxypyruvate + NADH → NAD+ + 2 (S)-Glycerate | cytosol | 1.1.1.27 | (LDHB and LDHA) or LDHB or LDHA or LDHC or LDHAL6A or LDHD or LDHAL6B | 14635115, 5635456
MAR08981: Malate Dehydrogenase, Peroxisomal | NAD+ + malate ⇌ H+ + NADH + OAA | peroxisome | - | - | 17173541
MAR11421: Citrate Lyase | citrate → acetate + OAA | cytosol | 4.1.3.6 | CLYBL | 11741334

Genes: IDH1, IDH2, OXCT1, OXCT2, IDH3G, IDH3B, IDH3A, MDH1, MDH1B, MDH2, CS, SUCLG1, SUCLG2, SUCLA2, ACLY, OGDH, DHTKD1, OGDHL, FH, ACO1, IREB2, ACO2, GRHPR, SDHA, SDHB, SDHC, SDHD, CLYBL, DLD, DLST, HAO1, HAO2, KHK, ALDOC, ALDOB, ALDOA, LOC112694756, ALDH3B1, ALDH3A2, ALDH3A1, ALDH3B2, ALDH9A1, ALDH7A1, ALDH1A3, ALDH2, ALDH1B1, LDHB, UEVLD, LDHC, LDHAL6A, LDHD, LDHAL6B, LDHA